Lactobacillus mixtipabuli strain IWT30 (Tjmoutinho/Lactobacillus): alpha-Linolenic acid metabolism
Organism: Secundilactobacillus mixtipabuli
3 reactions and 4 genes.
The model file names no subsystems; reactions are grouped by the subsystem or pathway that their identifiers have in BiGG, VMH, KEGG or MetaCyc, so a group may be only a fragment of its pathway.

1. rxn07680, EC 1.1.1.211, 1.1.1.35
   NAD + 3-Hydroxy-OPC8-CoA ⇌ NADH + H+ + 3-Oxo-OPC8-CoA  (cytosol)
   Genes: 1435342_._4_._peg_._1293 or 1435342_._4_._peg_._254 or 1435342_._4_._peg_._430 or 1435342_._4_._peg_._666

2. rxn07688, EC 1.1.1.211, 1.1.1.35
   NAD + 3-Hydroxy-OPC4-CoA ⇌ NADH + H+ + 3-Oxo-OPC4-CoA  (cytosol)
   Genes: 1435342_._4_._peg_._1293 or 1435342_._4_._peg_._254 or 1435342_._4_._peg_._430 or 1435342_._4_._peg_._666

3. rxn07684, EC 1.1.1.211, 1.1.1.35
   NAD + 3-Hydroxy-OPC6-CoA ⇌ NADH + H+ + 3-Oxo-OPC6-CoA  (cytosol)
   Genes: 1435342_._4_._peg_._1293 or 1435342_._4_._peg_._254 or 1435342_._4_._peg_._430 or 1435342_._4_._peg_._666